Gut microbiome atlas model msp_0115c: Biosynthesis of unsaturated fatty acids
Organism: Lachnoclostridium phytofermentans 2 (metagenomic species pangenome msp_0115c)
6 reactions.
The model file names no subsystems; reactions are grouped by the subsystem or pathway that their identifiers have in BiGG, VMH, KEGG or MetaCyc, so a group may be only a fragment of its pathway.

reaction | equation | compartment | EC | gene rule | PMID
rxn07573 | NADPH + H+ + 3-Oxostearoyl-CoA => NADP + 3-Hydroxystearoyl-CoA | cytosol | 1.1.1.- | - | -
rxn08444: fatty-acid-CoA thioesterase (octadecanoate) | H2O + strcoa => CoA + H+ + ocdca | cytosol | 3.1.2.2 | - | -
rxn11711: Oleoyl-CoA hydrolase | H2O + Oleoyl-CoA => CoA + H+ + Oleate | cytosol | 3.1.2.2 | - | -
rxn11712: Linoleoyl-CoA hydrolase | H2O + Linoleoyl-CoA => CoA + H+ + Linoleate | cytosol | 3.1.2.2 | - | -
rxn11713 | H2O + alpha-Linolenoyl-CoA => CoA + H+ + Linolenate | cytosol | 3.1.2.2 | - | -
rxn11716 | H2O + gamma-Linolenoyl-CoA => CoA + H+ + Gamolenic acid | cytosol | 3.1.2.2 | - | -